filtered-Reactions.tbl (DriesClose/Validation-PaRMMoSaHN): BAI-PWY
Organism: an organism or community that the file does not name
8 reactions and 5 genes.

- NAD + Lithocholate ⇌ H+ + NADH + 3-Oxo-5beta-cholanate in the cytosol. 3alpha-Hydroxy-5beta-cholanate:NAD+ oxidoreductase (EC 1.1.1.52), encoded by KMAKEL_15475 or KMAKEL_20910.
- NAD + 3-dehydrocholoyl-CoA → H+ + NADH + 3-dehydro-delta4-choloyl-CoA in the cytosol. BAI3OXO-OXRED-RXN (EC 1.3.1.115), encoded by KMAKEL_20915 or KMAKEL_21550.
- H+ + NADH + 12alpha-Hydroxy-3-oxochola-4,6-dienoate → NAD + 12-alpha-hydroxy-3 oxochol-4-enoate in the cytosol. 3-dehydro-bile acid Δ4,6-reductase (EC 1.3.1.116), encoded by KMAKEL_20915 or KMAKEL_21550.
- H+ + NADH + 12-alpha-hydroxy-3 oxochol-4-enoate → NAD + (5beta,12alpha)-12-hydroxy-3-oxocholan-24-oate in the cytosol. rxn43871_c0 (EC 1.3.1.114), encoded by KMAKEL_19230.
- NAD + Deoxycholate ⇌ H+ + NADH + (5beta,12alpha)-12-hydroxy-3-oxocholan-24-oate in the cytosol. 3alpha-hydroxycholanate dehydrogenase (NAD+) utilizing DCA, encoded by KMAKEL_15475 or KMAKEL_20910.
- NAD + 3-dehydrochenodeoxycholoyl-CoA ⇌ H+ + NADH + 7alpha-hydroxy-3-oxochol-4-en-24-oyl-CoA in the cytosol. 3-oxocholoyl-CoA 4-desaturase (EC 1.3.1.115), encoded by KMAKEL_20915 or KMAKEL_21550.
- H+ + NADH + 3-oxochol-4,6-dienoate-c0 → NAD + 3-oxochol-4-en-24-oate-c0 in the cytosol. 3-dehydro-bile acid Δ4,6-reductase (EC 1.3.1.116), encoded by KMAKEL_20915 or KMAKEL_21550.
- H+ + NADH + 3-oxochol-4-en-24-oate-c0 → NAD + 3-Oxo-5beta-cholanate in the cytosol. 3-dehydro-bile acid Δ4,6-reductase (EC 1.3.1.114), encoded by KMAKEL_19230.